Model Exported from COBRA Toolbox (hongzhonglu/yeast_GEM_multi_omics_analysis): Pentose and glucuronate interconversions
Organism: Saccharomyces cerevisiae S288C
6 reactions and 2 genes.

reaction | equation | compartment | EC | gene rule | PMID
arabinose reductase | H+ + L-arabinose + NADPH -> L-arabinitol + NADP(+) | cytoplasm | - | GRE3 [YHR104W] | -
L-arabinitol:NAD+ 4-oxidoreductase (L-xylulose-forming) | L-arabinitol + NAD -> H+ + NADH + L-xylulose | cytoplasm | - | - | -
Xylitol:NADP+ 4-oxidoreductase (L-xylulose-forming) | H+ + NADPH + L-xylulose <-> NADP(+) + xylitol | cytoplasm | - | - | -
xylose reductase | D-xylose + H+ + NADPH -> NADP(+) + xylitol | cytoplasm | - | GRE3 [YHR104W] | -
D-arabinitol:NAT 4-oxidoreductase | NAD + D-arabinitol -> D-xylulose + H+ + NADH | cytoplasm | - | - | -
xylulokinase | ATP + D-xylulose -> ADP + D-xylulose 5-phosphate + H+ | cytoplasm | - | XKS1 [YGR194C] | -